Fructose and mannose metabolism in an organism or community that the file does not name
Subsystem of P1_A12 (Mvgnu/glyclact), a genome-scale metabolic model of an organism or community that the file does not name. It holds 4 reactions and 6 genes.
The model file names no subsystems; reactions are grouped by the subsystem or pathway that their identifiers have in BiGG, VMH, KEGG or MetaCyc, so a group may be only a fragment of its pathway.

1. A6PAG
   ATP + D-Galactose → ADP + D-Galactose 6-phosphate + H+  (cytosol)

2. D Fructose 1 phosphate D glyceraldehyde 3 phosphate lyase, EC 4.1.2.13
   D-Fructose 1-phosphate ⇌ Dihydroxyacetone phosphate + D-Glyceraldehyde  (cytosol)
   Genes: NNCKHBMJ_01648 or NNCKHBMJ_01649 or NNCKHBMJ_04278

3. L-rhamnose transport via proton symport
   H+ [extracellular space] + L-Rhamnose [extracellular space] → H+ [cytosol] + L-Rhamnose [cytosol]
   Genes: NNCKHBMJ_02890

4. D sorbitol dehydrogenase  D fructose producing, EC 1.1.1.14, 1.1.1.15
   NAD+ + D-Sorbitol → D-Fructose + H+ + NADH  (cytosol)
   Genes: NNCKHBMJ_00624 or NNCKHBMJ_00626